Model Exported from COBRA Toolbox (emilpaulitz/PCM): MetaCyc:NAD salvage (plants)
Organism: an organism or community that the file does not name
5 reactions and 1 gene.

1. NAD+ phosphohydrolase (R00103), EC 3.6.1.22, 3.6.1.9
   H2O, water + NAD+ + 0.00900115 prot_Q94A82 → Adenosine 5-monophosphate + 2 H+, proton + Nicotinamide D-ribonucleotide  (chloroplast)
   Genes: At5g20070
   Note: Imported from aragem model, gpr from Uniprot

2. nicotinamide amidohydrolase (R01268), EC 3.5.1.19
   H2O, water + H+, proton + Nicotinamide + 0.447296 prot_standard → Nicotinate + Ammonia  (chloroplast)
   Note: Evidence and GPR from Uniprot or BRENDA

3. 5-phospho-alpha-D-ribose 1-diphosphate:nicotinate ligase (ADP, diphosphate-forming) (R01724), EC 6.3.4.21
   H2O, water + Adenosine 5-triphosphate + Nicotinate + 5-Phosphoribosyl 1-pyrophosphate + 0.447296 prot_standard → Adenosine 5-diphosphate + Orthophosphate + Diphosphate, Pyrophosphate + H+, proton + Nicotinic acid ribonucleotide  (chloroplast)
   Note: Evidence and GPR from Uniprot or BRENDA

4. ATP:nicotinamide-nucleotide adenylyltransferase (R03005), EC 2.7.7.1, 2.7.7.18
   Adenosine 5-triphosphate + H+, proton + Nicotinic acid ribonucleotide + 0.447296 prot_standard → Diphosphate, Pyrophosphate + Deamino-NAD+  (chloroplast)
   Note: Evidence and GPR from Uniprot or BRENDA

5. deamido-NAD+:L-glutamine amido-ligase (AMP-forming) (R00257), EC 6.3.5.1
   H2O, water + Adenosine 5-triphosphate + Glutamine + Deamino-NAD+ + 0.447296 prot_standard → Adenosine 5-monophosphate + Diphosphate, Pyrophosphate + Glutamate + H+, proton + NAD+  (chloroplast)
   Note: Evidence and GPR from Uniprot or BRENDA